AGORA2 Enterococcus faecalis RMC5: Pyrimidine catabolism
Organism: Enterococcus faecalis RMC5
16 reactions and 12 genes.

1. Cytosine Deaminase (CSND), EC 3.5.4.1
   cytosine + H2O + H+ => Ammonium + uracil  (cytosol)
   Genes: WMI_RS05330 or WMI_RS08080 or WMI_RS05375 or WMI_RS08075
   Rhea 20608; KEGG R00974; MetaNetX MNXR96927

2. Pyrimidine-Nucleoside Phosphorylase (Uracil) (PYNP2r), EC 2.4.2.2, 2.4.2.3
   phosphate + Uridine <=> alpha-D-Ribose 1-phosphate + uracil  (cytosol)
   Genes: WMI_RS04280
   Rhea 24391; KEGG R01876; MetaNetX MNXR103377

3. pyrimidine nucleoside phosphorylase cytosine (PYNP1r), EC 2.4.2.2
   cytosine + alpha-D-Ribose 1-phosphate <=> Cytidine + phosphate  (cytosol)
   Genes: WMI_RS04280
   MetaNetX MNXR4547

4. Cytidine Deaminase (CYTD), EC 3.5.4.5
   Cytidine + H2O + H+ => Ammonium + Uridine  (cytosol)
   Genes: WMI_RS04290
   Rhea 16072; KEGG R01878; MetaNetX MNXR97039

5. DCMP Deaminase (DCMPDA), EC 3.5.4.12
   dCMP + H2O + H+ <=> dUMP + Ammonium  (cytosol)
   Genes: WMI_RS13310
   Rhea 22927; KEGG R01663; MetaNetX MNXR97185

6. 5-Nucleotidase (dUMP) (NTD1), EC 3.1.3.5, 3.1.3.89
   dUMP + H2O => Deoxyuridine + phosphate  (cytosol)
   Genes: WMI_RS03955
   Rhea 29358; KEGG R02102; MetaNetX MNXR102028

7. NAD dependent dihydoorotic acid dehydrogenase (DHORDnad)
   (S)-dihydroorotate + NAD+ => H+ + NADH + Orotate  (cytosol)
   Genes: 1169289.3.1431_11.peg or 1169289.3.1432_10.peg

8. Dihydropyrimidinase (5, 6-Dihydrouracil) (DHPM1), EC 3.5.2.2
   5,6-dihydrouracil + H2O => N-carbamoyl-beta-alaninate + H+  (cytosol)
   Genes: WMI_RS13800
   Rhea 16124; KEGG R02269; MetaNetX MNXR97432

9. Dihydropyrimidinase (Dihydrothymine) (DHPM2), EC 3.5.2.2
   5,6-dihydrothymine + H2O => 3-Ureidoisobutyrate + H+  (cytosol)
   Genes: WMI_RS13800
   MetaNetX MNXR97433

10. DUTP Diphosphatase (DUTPDP), EC 3.6.1.-, 3.6.1.23, 3.6.1.9
   dUTP + H2O => dUMP + H+ + Diphosphate  (cytosol)
   Genes: WMI_RS03865
   Rhea 10251; KEGG R02100; MetaNetX MNXR97822

11. 5-Methylcytosine aminohydrolase (MCSNAH1r), EC 3.5.4.1
   5-Methylcytosine + H2O + H+ => Ammonium + Thymine  (cytosol)
   Genes: WMI_RS08075 or WMI_RS08080 or WMI_RS05375 or WMI_RS05330
   MetaNetX MNXR83288

12. 5-Nucleotidase (UMP) (NTD2), EC 3.1.3.5
   H2O + UMP => phosphate + Uridine  (cytosol)
   Genes: WMI_RS03955
   Rhea 29362; KEGG R00963; MetaNetX MNXR102032

13. 5-Nucleotidase (dCMP) (NTD3), EC 3.1.3.5, 3.1.3.89
   dCMP + H2O => Deoxycytidine + phosphate  (cytosol)
   Genes: WMI_RS03955
   Rhea 29366; KEGG R01664; MetaNetX MNXR102033

14. Deoxycytidine Deaminase (DCYTD), EC 3.5.4.5
   Deoxycytidine + H2O + H+ => Deoxyuridine + Ammonium  (cytosol)
   Genes: WMI_RS04290
   Rhea 13436; KEGG R02485; MetaNetX MNXR97207

15. 5-Nucleotidase (CMP) (NTD4), EC 3.1.3.5, 3.1.3.91
   CMP + H2O => Cytidine + phosphate  (cytosol)
   Genes: WMI_RS03955
   Rhea 29370; KEGG R00511; MetaNetX MNXR102034

16. 5-Nucleotidase (dTMP) (NTD5), EC 3.1.3.35, 3.1.3.5, 3.1.3.89
   dTMP + H2O => phosphate + Thymidine  (cytosol)
   Genes: WMI_RS03955
   Rhea 11083; KEGG R01569; MetaNetX MNXR102035